Reactions with no subsystem in Komagataella phaffii GS115 (part 8 of 129)
Subsystem of modelPP_EST (edkerk/pcSecYeastSpecies), a genome-scale metabolic model of Komagataella phaffii GS115. It holds 18090 reactions and 849 genes.

reaction | equation | compartment | EC | gene rule | PMID
PAS_chr1-1_0072_degradation_misfolding_c: PAS_chr1-1_0072 Misfolding | PAS_chr1-1_0072_misfolding → PAS_chr1-1_0072_subunit | cytoplasm | - | - | -
r_PAS_chr1-1_0072_subunit_degradation | 469 H2O + 469 ATP + PAS_chr1-1_0072_subunit → 469 H+ + 469 Phosphate + 12 L-Glutamine + 24 L-Glutamate + 469 ADP + 8 L-Methionine + 22 L-Serine + 35 L-Alanine + 21 L-Aspartate + 29 Glycine + 20 L-Asparagine + 11 L-Arginine + 3 L-Tryptophan + 16 L-Phenylalanine + 28 L-Lysine + 14 L-Tyrosine + 15 L-Threonine + 3 L-Cysteine + 29 L-Leucine + 11 L-Histidine + 26 L-Valine + 16 L-Proline + 19 L-Isoleucine | cytoplasm | - | - | -
r_PAS_chr1-1_0079_peptide_translation | 1674 H2O + 837 ATP + 837 GTP + 18 L-Tyrosyl-tRNA(Tyr) + 14 L-Alanyl-tRNA(Ala) + 10 L-Arginyl-tRNA(Arg) + 24 L-Asparaginyl-tRNA(Asn) + 5 L-Cysteinyl-tRNA(Cys) + 16 L-Glutaminyl-tRNA(Gln) + 13 Glycyl-tRNA(Gly) + 4 L-Histidyl-tRNA(His) + 34 L-Isoleucyl-tRNA(Ile) + 57 L-Leucyl-tRNA(Leu) + 34 L-Lysine-tRNA (Lys) + 8 L-Methionyl-tRNA (Met) + 19 L-Phenylalanyl-tRNA(Phe) + 6 L-Prolyl-tRNA(Pro) + 36 L-Seryl-tRNA(Ser) + 23 L-Threonyl-tRNA(Thr) + 7 L-Tryptophanyl-tRNA(Trp) + 20 L-Valyl-tRNA(Val) + 30 L-Aspartyl-tRNA(Asp) + 40 L-Glutamyl-tRNA(Glu) → 1674 H+ + 1674 Phosphate + 837 ADP + 837 GDP + 18 tRNA(Tyr) + 14 tRNA(Ala) + 10 tRNA(Arg) + 24 tRNA(Asn) + 5 tRNA(Cys) + 16 tRNA(Gln) + 13 tRNA(Gly) + 4 tRNA(His) + 34 tRNA(Ile) + 57 tRNA(Leu) + 34 tRNA(Lys) + 8 tRNA(Met) + 19 tRNA(Phe) + 6 tRNA(Pro) + 36 tRNA(Ser) + 23 tRNA(Thr) + 7 tRNA(Trp) + 20 tRNA(Val) + 30 tRNA(Asp) + 40 tRNA (Glu) + PAS_chr1-1_0079_peptide | cytoplasm | - | - | -
PAS_chr1-1_0079_folding_c: PAS_chr1-1_0079 folding into c | PAS_chr1-1_0079_peptide → PAS_chr1-1_0079_folding | cytoplasm | - | - | -
NTP1_no_5_fwd_complex_formation | PAS_chr1-1_0079_folding → NTP1_no_5_fwd_complex | cytoplasm | - | - | -
PAS_chr1-1_0079_misfold_c: PAS_chr1-1_0079 Misfolding | PAS_chr1-1_0079_folding → PAS_chr1-1_0079_misfolding | cytoplasm | - | - | -
PAS_chr1-1_0079_degradation_misfolding_c: PAS_chr1-1_0079 Misfolding | PAS_chr1-1_0079_misfolding → PAS_chr1-1_0079_subunit | cytoplasm | - | - | -
r_PAS_chr1-1_0079_subunit_degradation | 542 H2O + 542 ATP + PAS_chr1-1_0079_subunit → 542 H+ + 542 Phosphate + 16 L-Glutamine + 40 L-Glutamate + 542 ADP + 8 L-Methionine + 36 L-Serine + 14 L-Alanine + 30 L-Aspartate + 13 Glycine + 24 L-Asparagine + 10 L-Arginine + 7 L-Tryptophan + 19 L-Phenylalanine + 34 L-Lysine + 18 L-Tyrosine + 23 L-Threonine + 5 L-Cysteine + 57 L-Leucine + 4 L-Histidine + 20 L-Valine + 6 L-Proline + 34 L-Isoleucine | cytoplasm | - | - | -
r_PAS_chr1-1_0081_peptide_translation | 1290 H2O + 645 ATP + 645 GTP + 12 L-Tyrosyl-tRNA(Tyr) + 23 L-Alanyl-tRNA(Ala) + 15 L-Arginyl-tRNA(Arg) + 15 L-Asparaginyl-tRNA(Asn) + 5 L-Cysteinyl-tRNA(Cys) + 18 L-Glutaminyl-tRNA(Gln) + 33 Glycyl-tRNA(Gly) + 7 L-Histidyl-tRNA(His) + 25 L-Isoleucyl-tRNA(Ile) + 30 L-Leucyl-tRNA(Leu) + 16 L-Lysine-tRNA (Lys) + 12 L-Methionyl-tRNA (Met) + 11 L-Phenylalanyl-tRNA(Phe) + 13 L-Prolyl-tRNA(Pro) + 22 L-Seryl-tRNA(Ser) + 18 L-Threonyl-tRNA(Thr) + 3 L-Tryptophanyl-tRNA(Trp) + 28 L-Valyl-tRNA(Val) + 4 L-Aspartyl-tRNA(Asp) + 12 L-Glutamyl-tRNA(Glu) → 1290 H+ + 1290 Phosphate + 645 ADP + 645 GDP + 12 tRNA(Tyr) + 23 tRNA(Ala) + 15 tRNA(Arg) + 15 tRNA(Asn) + 5 tRNA(Cys) + 18 tRNA(Gln) + 33 tRNA(Gly) + 7 tRNA(His) + 25 tRNA(Ile) + 30 tRNA(Leu) + 16 tRNA(Lys) + 12 tRNA(Met) + 11 tRNA(Phe) + 13 tRNA(Pro) + 22 tRNA(Ser) + 18 tRNA(Thr) + 3 tRNA(Trp) + 28 tRNA(Val) + 4 tRNA(Asp) + 12 tRNA (Glu) + PAS_chr1-1_0081_peptide | cytoplasm | - | - | -
PAS_chr1-1_0081_Post_translation_PSTA_sec_RAC_complex | PAS_chr1-1_0081_peptide → PAS_chr1-1_0081_translocate_1 | cytoplasm | - | - | -
PAS_chr1-1_0081_Post_translation_PSTA_sec_Ssa1_Ydj1_Snl1_complex | H2O + ATP + PAS_chr1-1_0081_translocate_1 → H+ + Phosphate + ADP + PAS_chr1-1_0081_translocate_2 | cytoplasm | - | - | -
PAS_chr1-1_0081_Post_translation_PSTA_sec_SEC61SEC63C_complex | PAS_chr1-1_0081_translocate_2 → PAS_chr1-1_0081_translocate_3 | cytoplasm | - | - | -
r_PAS_chr1-1_0103_peptide_translation | 1226 H2O + 613 ATP + 613 GTP + 11 L-Tyrosyl-tRNA(Tyr) + 16 L-Alanyl-tRNA(Ala) + 11 L-Arginyl-tRNA(Arg) + 9 L-Asparaginyl-tRNA(Asn) + 6 L-Cysteinyl-tRNA(Cys) + 16 L-Glutaminyl-tRNA(Gln) + 18 Glycyl-tRNA(Gly) + 9 L-Histidyl-tRNA(His) + 23 L-Isoleucyl-tRNA(Ile) + 23 L-Leucyl-tRNA(Leu) + 13 L-Lysine-tRNA (Lys) + 5 L-Methionyl-tRNA (Met) + 17 L-Phenylalanyl-tRNA(Phe) + 24 L-Prolyl-tRNA(Pro) + 24 L-Seryl-tRNA(Ser) + 22 L-Threonyl-tRNA(Thr) + 10 L-Tryptophanyl-tRNA(Trp) + 13 L-Valyl-tRNA(Val) + 21 L-Aspartyl-tRNA(Asp) + 15 L-Glutamyl-tRNA(Glu) → 1226 H+ + 1226 Phosphate + 613 ADP + 613 GDP + 11 tRNA(Tyr) + 16 tRNA(Ala) + 11 tRNA(Arg) + 9 tRNA(Asn) + 6 tRNA(Cys) + 16 tRNA(Gln) + 18 tRNA(Gly) + 9 tRNA(His) + 23 tRNA(Ile) + 23 tRNA(Leu) + 13 tRNA(Lys) + 5 tRNA(Met) + 17 tRNA(Phe) + 24 tRNA(Pro) + 24 tRNA(Ser) + 22 tRNA(Thr) + 10 tRNA(Trp) + 13 tRNA(Val) + 21 tRNA(Asp) + 15 tRNA (Glu) + PAS_chr1-1_0103_peptide | cytoplasm | - | - | -
PAS_chr1-1_0103_co_translation_TC_sec_SRPC_complex: PAS_chr1-1_0103 signal peptide recognition | PAS_chr1-1_0103_peptide → PAS_chr1-1_0103_translocate_1 | cytoplasm | - | - | -
PAS_chr1-1_0103_co_translation_TC_sec_SRC_complex: PAS_chr1-1_0103 signal peptide recognition | PAS_chr1-1_0103_translocate_1 → PAS_chr1-1_0103_translocate_2 | cytoplasm | - | - | -
PAS_chr1-1_0103_co_translation_TC_sec_SEC61C_complex: Biding of PAS_chr1-1_0103-SRPC-SRC to the translocator SEC61C SRCPC and SRC dissociation | 2 H2O + 2 GTP + PAS_chr1-1_0103_translocate_2 → H+ + 2 Phosphate + 2 GDP + PAS_chr1-1_0103_translocate_3 | cytoplasm | - | - | -
PAS_chr1-1_0103_co_translation_TC_sec_SSH1C_complex: Biding of PAS_chr1-1_0103-SRPC-SRC to the translocator SEC61C alternative SRCPC and SRC dissociation | 2 H2O + 2 GTP + PAS_chr1-1_0103_translocate_2 → H+ + 2 Phosphate + 2 GDP + PAS_chr1-1_0103_translocate_3 | cytoplasm | - | - | -
r_PAS_chr1-1_0107_peptide_translation | 1834 H2O + 917 ATP + 917 GTP + 17 L-Tyrosyl-tRNA(Tyr) + 40 L-Alanyl-tRNA(Ala) + 14 L-Arginyl-tRNA(Arg) + 21 L-Asparaginyl-tRNA(Asn) + 5 L-Cysteinyl-tRNA(Cys) + 18 L-Glutaminyl-tRNA(Gln) + 52 Glycyl-tRNA(Gly) + 4 L-Histidyl-tRNA(His) + 29 L-Isoleucyl-tRNA(Ile) + 30 L-Leucyl-tRNA(Leu) + 33 L-Lysine-tRNA (Lys) + 8 L-Methionyl-tRNA (Met) + 20 L-Phenylalanyl-tRNA(Phe) + 16 L-Prolyl-tRNA(Pro) + 36 L-Seryl-tRNA(Ser) + 18 L-Threonyl-tRNA(Thr) + 6 L-Tryptophanyl-tRNA(Trp) + 38 L-Valyl-tRNA(Val) + 18 L-Aspartyl-tRNA(Asp) + 35 L-Glutamyl-tRNA(Glu) → 1834 H+ + 1834 Phosphate + 917 ADP + 917 GDP + 17 tRNA(Tyr) + 40 tRNA(Ala) + 14 tRNA(Arg) + 21 tRNA(Asn) + 5 tRNA(Cys) + 18 tRNA(Gln) + 52 tRNA(Gly) + 4 tRNA(His) + 29 tRNA(Ile) + 30 tRNA(Leu) + 33 tRNA(Lys) + 8 tRNA(Met) + 20 tRNA(Phe) + 16 tRNA(Pro) + 36 tRNA(Ser) + 18 tRNA(Thr) + 6 tRNA(Trp) + 38 tRNA(Val) + 18 tRNA(Asp) + 35 tRNA (Glu) + PAS_chr1-1_0107_peptide | cytoplasm | - | - | -
PAS_chr1-1_0107_folding_c: PAS_chr1-1_0107 folding into c | PAS_chr1-1_0107_peptide → PAS_chr1-1_0107_folding | cytoplasm | - | - | -
GLUDyi_no_1_fwd_complex_formation | PAS_chr1-1_0107_folding → GLUDyi_no_1_fwd_complex | cytoplasm | - | - | -
PAS_chr1-1_0107_misfold_c: PAS_chr1-1_0107 Misfolding | PAS_chr1-1_0107_folding → PAS_chr1-1_0107_misfolding | cytoplasm | - | - | -
PAS_chr1-1_0107_degradation_misfolding_c: PAS_chr1-1_0107 Misfolding | PAS_chr1-1_0107_misfolding → PAS_chr1-1_0107_subunit | cytoplasm | - | - | -
r_PAS_chr1-1_0107_subunit_degradation | 594 H2O + 594 ATP + PAS_chr1-1_0107_subunit → 594 H+ + 594 Phosphate + 18 L-Glutamine + 35 L-Glutamate + 594 ADP + 8 L-Methionine + 36 L-Serine + 40 L-Alanine + 18 L-Aspartate + 52 Glycine + 21 L-Asparagine + 14 L-Arginine + 6 L-Tryptophan + 20 L-Phenylalanine + 33 L-Lysine + 17 L-Tyrosine + 18 L-Threonine + 5 L-Cysteine + 30 L-Leucine + 4 L-Histidine + 38 L-Valine + 16 L-Proline + 29 L-Isoleucine | cytoplasm | - | - | -
r_PAS_chr1-1_0111_peptide_translation | 2850 H2O + 1425 ATP + 1425 GTP + 29 L-Tyrosyl-tRNA(Tyr) + 53 L-Alanyl-tRNA(Ala) + 36 L-Arginyl-tRNA(Arg) + 28 L-Asparaginyl-tRNA(Asn) + 9 L-Cysteinyl-tRNA(Cys) + 26 L-Glutaminyl-tRNA(Gln) + 47 Glycyl-tRNA(Gly) + 21 L-Histidyl-tRNA(His) + 33 L-Isoleucyl-tRNA(Ile) + 74 L-Leucyl-tRNA(Leu) + 41 L-Lysine-tRNA (Lys) + 8 L-Methionyl-tRNA (Met) + 22 L-Phenylalanyl-tRNA(Phe) + 30 L-Prolyl-tRNA(Pro) + 52 L-Seryl-tRNA(Ser) + 48 L-Threonyl-tRNA(Thr) + 10 L-Tryptophanyl-tRNA(Trp) + 60 L-Valyl-tRNA(Val) + 38 L-Aspartyl-tRNA(Asp) + 47 L-Glutamyl-tRNA(Glu) → 2850 H+ + 2850 Phosphate + 1425 ADP + 1425 GDP + 29 tRNA(Tyr) + 53 tRNA(Ala) + 36 tRNA(Arg) + 28 tRNA(Asn) + 9 tRNA(Cys) + 26 tRNA(Gln) + 47 tRNA(Gly) + 21 tRNA(His) + 33 tRNA(Ile) + 74 tRNA(Leu) + 41 tRNA(Lys) + 8 tRNA(Met) + 22 tRNA(Phe) + 30 tRNA(Pro) + 52 tRNA(Ser) + 48 tRNA(Thr) + 10 tRNA(Trp) + 60 tRNA(Val) + 38 tRNA(Asp) + 47 tRNA (Glu) + PAS_chr1-1_0111_peptide | cytoplasm | - | - | -
PAS_chr1-1_0111_folding_c: PAS_chr1-1_0111 folding into c | PAS_chr1-1_0111_peptide → PAS_chr1-1_0111_folding | cytoplasm | - | - | -
AMPTASECG_no_4_fwd_complex_formation | PAS_chr1-1_0111_folding → AMPTASECG_no_4_fwd_complex | cytoplasm | - | - | -
PAS_chr1-1_0111_misfold_c: PAS_chr1-1_0111 Misfolding | PAS_chr1-1_0111_folding → PAS_chr1-1_0111_misfolding | cytoplasm | - | - | -
PAS_chr1-1_0111_degradation_misfolding_c: PAS_chr1-1_0111 Misfolding | PAS_chr1-1_0111_misfolding → PAS_chr1-1_0111_subunit | cytoplasm | - | - | -
r_PAS_chr1-1_0111_subunit_degradation | 924 H2O + 924 ATP + PAS_chr1-1_0111_subunit → 924 H+ + 924 Phosphate + 26 L-Glutamine + 47 L-Glutamate + 924 ADP + 8 L-Methionine + 52 L-Serine + 53 L-Alanine + 38 L-Aspartate + 47 Glycine + 28 L-Asparagine + 36 L-Arginine + 10 L-Tryptophan + 22 L-Phenylalanine + 41 L-Lysine + 29 L-Tyrosine + 48 L-Threonine + 9 L-Cysteine + 74 L-Leucine + 21 L-Histidine + 60 L-Valine + 30 L-Proline + 33 L-Isoleucine | cytoplasm | - | - | -
r_PAS_chr1-1_0114_peptide_translation | 1478 H2O + 739 ATP + 739 GTP + 12 L-Tyrosyl-tRNA(Tyr) + 21 L-Alanyl-tRNA(Ala) + 12 L-Arginyl-tRNA(Arg) + 17 L-Asparaginyl-tRNA(Asn) + 8 L-Cysteinyl-tRNA(Cys) + 8 L-Glutaminyl-tRNA(Gln) + 28 Glycyl-tRNA(Gly) + 7 L-Histidyl-tRNA(His) + 27 L-Isoleucyl-tRNA(Ile) + 36 L-Leucyl-tRNA(Leu) + 31 L-Lysine-tRNA (Lys) + 7 L-Methionyl-tRNA (Met) + 16 L-Phenylalanyl-tRNA(Phe) + 7 L-Prolyl-tRNA(Pro) + 26 L-Seryl-tRNA(Ser) + 16 L-Threonyl-tRNA(Thr) + 5 L-Tryptophanyl-tRNA(Trp) + 33 L-Valyl-tRNA(Val) + 30 L-Aspartyl-tRNA(Asp) + 22 L-Glutamyl-tRNA(Glu) → 1478 H+ + 1478 Phosphate + 739 ADP + 739 GDP + 12 tRNA(Tyr) + 21 tRNA(Ala) + 12 tRNA(Arg) + 17 tRNA(Asn) + 8 tRNA(Cys) + 8 tRNA(Gln) + 28 tRNA(Gly) + 7 tRNA(His) + 27 tRNA(Ile) + 36 tRNA(Leu) + 31 tRNA(Lys) + 7 tRNA(Met) + 16 tRNA(Phe) + 7 tRNA(Pro) + 26 tRNA(Ser) + 16 tRNA(Thr) + 5 tRNA(Trp) + 33 tRNA(Val) + 30 tRNA(Asp) + 22 tRNA (Glu) + PAS_chr1-1_0114_peptide | cytoplasm | - | - | -
PAS_chr1-1_0114_folding_c: PAS_chr1-1_0114 folding into c | PAS_chr1-1_0114_peptide → PAS_chr1-1_0114_folding | cytoplasm | - | - | -
NTP1_no_6_fwd_complex_formation | PAS_chr1-1_0114_folding → NTP1_no_6_fwd_complex | cytoplasm | - | - | -
PAS_chr1-1_0114_misfold_c: PAS_chr1-1_0114 Misfolding | PAS_chr1-1_0114_folding → PAS_chr1-1_0114_misfolding | cytoplasm | - | - | -
PAS_chr1-1_0114_degradation_misfolding_c: PAS_chr1-1_0114 Misfolding | PAS_chr1-1_0114_misfolding → PAS_chr1-1_0114_subunit | cytoplasm | - | - | -
r_PAS_chr1-1_0114_subunit_degradation | 478 H2O + 478 ATP + PAS_chr1-1_0114_subunit → 478 H+ + 478 Phosphate + 8 L-Glutamine + 22 L-Glutamate + 478 ADP + 7 L-Methionine + 26 L-Serine + 21 L-Alanine + 30 L-Aspartate + 28 Glycine + 17 L-Asparagine + 12 L-Arginine + 5 L-Tryptophan + 16 L-Phenylalanine + 31 L-Lysine + 12 L-Tyrosine + 16 L-Threonine + 8 L-Cysteine + 36 L-Leucine + 7 L-Histidine + 33 L-Valine + 7 L-Proline + 27 L-Isoleucine | cytoplasm | - | - | -
r_PAS_chr1-1_0117_peptide_translation | 4890 H2O + 2445 ATP + 2445 GTP + 12 L-Tyrosyl-tRNA(Tyr) + 97 L-Alanyl-tRNA(Ala) + 60 L-Arginyl-tRNA(Arg) + 40 L-Asparaginyl-tRNA(Asn) + 14 L-Cysteinyl-tRNA(Cys) + 35 L-Glutaminyl-tRNA(Gln) + 75 Glycyl-tRNA(Gly) + 23 L-Histidyl-tRNA(His) + 87 L-Isoleucyl-tRNA(Ile) + 133 L-Leucyl-tRNA(Leu) + 62 L-Lysine-tRNA (Lys) + 22 L-Methionyl-tRNA (Met) + 57 L-Phenylalanyl-tRNA(Phe) + 48 L-Prolyl-tRNA(Pro) + 111 L-Seryl-tRNA(Ser) + 81 L-Threonyl-tRNA(Thr) + 18 L-Tryptophanyl-tRNA(Trp) + 103 L-Valyl-tRNA(Val) + 80 L-Aspartyl-tRNA(Asp) + 64 L-Glutamyl-tRNA(Glu) → 4890 H+ + 4890 Phosphate + 2445 ADP + 2445 GDP + 12 tRNA(Tyr) + 97 tRNA(Ala) + 60 tRNA(Arg) + 40 tRNA(Asn) + 14 tRNA(Cys) + 35 tRNA(Gln) + 75 tRNA(Gly) + 23 tRNA(His) + 87 tRNA(Ile) + 133 tRNA(Leu) + 62 tRNA(Lys) + 22 tRNA(Met) + 57 tRNA(Phe) + 48 tRNA(Pro) + 111 tRNA(Ser) + 81 tRNA(Thr) + 18 tRNA(Trp) + 103 tRNA(Val) + 80 tRNA(Asp) + 64 tRNA (Glu) + PAS_chr1-1_0117_peptide | cytoplasm | - | - | -
PAS_chr1-1_0117_Post_translation_PSTA_sec_RAC_complex | PAS_chr1-1_0117_peptide → PAS_chr1-1_0117_translocate_1 | cytoplasm | - | - | -
PAS_chr1-1_0117_Post_translation_PSTA_sec_Ssa1_Ydj1_Snl1_complex | H2O + ATP + PAS_chr1-1_0117_translocate_1 → H+ + Phosphate + ADP + PAS_chr1-1_0117_translocate_2 | cytoplasm | - | - | -
PAS_chr1-1_0117_Post_translation_PSTA_sec_SEC61SEC63C_complex | PAS_chr1-1_0117_translocate_2 → PAS_chr1-1_0117_translocate_3 | cytoplasm | - | - | -
r_PAS_chr1-1_0124_peptide_translation | 374 H2O + 187 ATP + 187 GTP + 5 L-Tyrosyl-tRNA(Tyr) + 4 L-Alanyl-tRNA(Ala) + 6 L-Arginyl-tRNA(Arg) + 7 L-Asparaginyl-tRNA(Asn) + 3 L-Cysteinyl-tRNA(Cys) + 5 L-Glutaminyl-tRNA(Gln) + 3 Glycyl-tRNA(Gly) + 4 L-Histidyl-tRNA(His) + 4 L-Isoleucyl-tRNA(Ile) + 8 L-Leucyl-tRNA(Leu) + 6 L-Lysine-tRNA (Lys) + 3 L-Methionyl-tRNA (Met) + 2 L-Phenylalanyl-tRNA(Phe) + 4 L-Prolyl-tRNA(Pro) + 8 L-Seryl-tRNA(Ser) + L-Threonyl-tRNA(Thr) + L-Tryptophanyl-tRNA(Trp) + 5 L-Valyl-tRNA(Val) + 8 L-Aspartyl-tRNA(Asp) + 6 L-Glutamyl-tRNA(Glu) → 374 H+ + 374 Phosphate + 187 ADP + 187 GDP + 5 tRNA(Tyr) + 4 tRNA(Ala) + 6 tRNA(Arg) + 7 tRNA(Asn) + 3 tRNA(Cys) + 5 tRNA(Gln) + 3 tRNA(Gly) + 4 tRNA(His) + 4 tRNA(Ile) + 8 tRNA(Leu) + 6 tRNA(Lys) + 3 tRNA(Met) + 2 tRNA(Phe) + 4 tRNA(Pro) + 8 tRNA(Ser) + tRNA(Thr) + tRNA(Trp) + 5 tRNA(Val) + 8 tRNA(Asp) + 6 tRNA (Glu) + PAS_chr1-1_0124_peptide | cytoplasm | - | - | -
r_PAS_chr1-1_0127_peptide_translation | 1558 H2O + 779 ATP + 779 GTP + 18 L-Tyrosyl-tRNA(Tyr) + 29 L-Alanyl-tRNA(Ala) + 8 L-Arginyl-tRNA(Arg) + 11 L-Asparaginyl-tRNA(Asn) + 2 L-Cysteinyl-tRNA(Cys) + 6 L-Glutaminyl-tRNA(Gln) + 33 Glycyl-tRNA(Gly) + 12 L-Histidyl-tRNA(His) + 23 L-Isoleucyl-tRNA(Ile) + 43 L-Leucyl-tRNA(Leu) + 23 L-Lysine-tRNA (Lys) + 7 L-Methionyl-tRNA (Met) + 14 L-Phenylalanyl-tRNA(Phe) + 13 L-Prolyl-tRNA(Pro) + 34 L-Seryl-tRNA(Ser) + 21 L-Threonyl-tRNA(Thr) + 4 L-Tryptophanyl-tRNA(Trp) + 37 L-Valyl-tRNA(Val) + 25 L-Aspartyl-tRNA(Asp) + 26 L-Glutamyl-tRNA(Glu) → 1558 H+ + 1558 Phosphate + 779 ADP + 779 GDP + 18 tRNA(Tyr) + 29 tRNA(Ala) + 8 tRNA(Arg) + 11 tRNA(Asn) + 2 tRNA(Cys) + 6 tRNA(Gln) + 33 tRNA(Gly) + 12 tRNA(His) + 23 tRNA(Ile) + 43 tRNA(Leu) + 23 tRNA(Lys) + 7 tRNA(Met) + 14 tRNA(Phe) + 13 tRNA(Pro) + 34 tRNA(Ser) + 21 tRNA(Thr) + 4 tRNA(Trp) + 37 tRNA(Val) + 25 tRNA(Asp) + 26 tRNA (Glu) + PAS_chr1-1_0127_peptide | cytoplasm | - | - | -
PAS_chr1-1_0127_co_translation_TC_sec_SRPC_complex: PAS_chr1-1_0127 signal peptide recognition | PAS_chr1-1_0127_peptide → PAS_chr1-1_0127_translocate_1 | cytoplasm | - | - | -
PAS_chr1-1_0127_co_translation_TC_sec_SRC_complex: PAS_chr1-1_0127 signal peptide recognition | PAS_chr1-1_0127_translocate_1 → PAS_chr1-1_0127_translocate_2 | cytoplasm | - | - | -
PAS_chr1-1_0127_co_translation_TC_sec_SEC61C_complex: Biding of PAS_chr1-1_0127-SRPC-SRC to the translocator SEC61C SRCPC and SRC dissociation | 2 H2O + 2 GTP + PAS_chr1-1_0127_translocate_2 → H+ + 2 Phosphate + 2 GDP + PAS_chr1-1_0127_translocate_3 | cytoplasm | - | - | -
PAS_chr1-1_0127_co_translation_TC_sec_SSH1C_complex: Biding of PAS_chr1-1_0127-SRPC-SRC to the translocator SEC61C alternative SRCPC and SRC dissociation | 2 H2O + 2 GTP + PAS_chr1-1_0127_translocate_2 → H+ + 2 Phosphate + 2 GDP + PAS_chr1-1_0127_translocate_3 | cytoplasm | - | - | -
r_PAS_chr1-1_0129_peptide_translation | 1610 H2O + 805 ATP + 805 GTP + 15 L-Tyrosyl-tRNA(Tyr) + 16 L-Alanyl-tRNA(Ala) + 15 L-Arginyl-tRNA(Arg) + 26 L-Asparaginyl-tRNA(Asn) + 8 L-Cysteinyl-tRNA(Cys) + 15 L-Glutaminyl-tRNA(Gln) + 19 Glycyl-tRNA(Gly) + 20 L-Histidyl-tRNA(His) + 27 L-Isoleucyl-tRNA(Ile) + 36 L-Leucyl-tRNA(Leu) + 26 L-Lysine-tRNA (Lys) + 6 L-Methionyl-tRNA (Met) + 20 L-Phenylalanyl-tRNA(Phe) + 23 L-Prolyl-tRNA(Pro) + 27 L-Seryl-tRNA(Ser) + 19 L-Threonyl-tRNA(Thr) + 10 L-Tryptophanyl-tRNA(Trp) + 23 L-Valyl-tRNA(Val) + 28 L-Aspartyl-tRNA(Asp) + 23 L-Glutamyl-tRNA(Glu) → 1610 H+ + 1610 Phosphate + 805 ADP + 805 GDP + 15 tRNA(Tyr) + 16 tRNA(Ala) + 15 tRNA(Arg) + 26 tRNA(Asn) + 8 tRNA(Cys) + 15 tRNA(Gln) + 19 tRNA(Gly) + 20 tRNA(His) + 27 tRNA(Ile) + 36 tRNA(Leu) + 26 tRNA(Lys) + 6 tRNA(Met) + 20 tRNA(Phe) + 23 tRNA(Pro) + 27 tRNA(Ser) + 19 tRNA(Thr) + 10 tRNA(Trp) + 23 tRNA(Val) + 28 tRNA(Asp) + 23 tRNA (Glu) + PAS_chr1-1_0129_peptide | cytoplasm | - | - | -
r_PAS_chr1-1_0132_peptide_translation | 1234 H2O + 617 ATP + 617 GTP + 8 L-Tyrosyl-tRNA(Tyr) + 30 L-Alanyl-tRNA(Ala) + 14 L-Arginyl-tRNA(Arg) + 9 L-Asparaginyl-tRNA(Asn) + 2 L-Cysteinyl-tRNA(Cys) + 10 L-Glutaminyl-tRNA(Gln) + 29 Glycyl-tRNA(Gly) + 13 L-Histidyl-tRNA(His) + 18 L-Isoleucyl-tRNA(Ile) + 30 L-Leucyl-tRNA(Leu) + 8 L-Lysine-tRNA (Lys) + 9 L-Methionyl-tRNA (Met) + 11 L-Phenylalanyl-tRNA(Phe) + 18 L-Prolyl-tRNA(Pro) + 23 L-Seryl-tRNA(Ser) + 15 L-Threonyl-tRNA(Thr) + 27 L-Valyl-tRNA(Val) + 17 L-Aspartyl-tRNA(Asp) + 17 L-Glutamyl-tRNA(Glu) → 1234 H+ + 1234 Phosphate + 617 ADP + 617 GDP + 8 tRNA(Tyr) + 30 tRNA(Ala) + 14 tRNA(Arg) + 9 tRNA(Asn) + 2 tRNA(Cys) + 10 tRNA(Gln) + 29 tRNA(Gly) + 13 tRNA(His) + 18 tRNA(Ile) + 30 tRNA(Leu) + 8 tRNA(Lys) + 9 tRNA(Met) + 11 tRNA(Phe) + 18 tRNA(Pro) + 23 tRNA(Ser) + 15 tRNA(Thr) + 27 tRNA(Val) + 17 tRNA(Asp) + 17 tRNA (Glu) + PAS_chr1-1_0132_peptide | cytoplasm | - | - | -
PAS_chr1-1_0132_folding_c: PAS_chr1-1_0132 folding into c | PAS_chr1-1_0132_peptide → PAS_chr1-1_0132_folding | cytoplasm | - | - | -
PUNP1m_no_1_fwd_complex_formation | PAS_chr1-1_0132_folding → PUNP1m_no_1_fwd_complex | cytoplasm | - | - | -
PUNP1m_no_1_rvs_complex_formation | PAS_chr1-1_0132_folding → PUNP1m_no_1_rvs_complex | cytoplasm | - | - | -
PUNP3m_no_1_fwd_complex_formation | PAS_chr1-1_0132_folding → PUNP3m_no_1_fwd_complex | cytoplasm | - | - | -
PUNP3m_no_1_rvs_complex_formation | PAS_chr1-1_0132_folding → PUNP3m_no_1_rvs_complex | cytoplasm | - | - | -
PUNP7_no_1_fwd_complex_formation | PAS_chr1-1_0132_folding → PUNP7_no_1_fwd_complex | cytoplasm | - | - | -
PUNP7_no_1_rvs_complex_formation | PAS_chr1-1_0132_folding → PUNP7_no_1_rvs_complex | cytoplasm | - | - | -
TMDPP_no_1_fwd_complex_formation | PAS_chr1-1_0132_folding → TMDPP_no_1_fwd_complex | cytoplasm | - | - | -
TMDPP_no_1_rvs_complex_formation | PAS_chr1-1_0132_folding → TMDPP_no_1_rvs_complex | cytoplasm | - | - | -
NP1_no_1_fwd_complex_formation | PAS_chr1-1_0132_folding → NP1_no_1_fwd_complex | cytoplasm | - | - | -
NP1_no_1_rvs_complex_formation | PAS_chr1-1_0132_folding → NP1_no_1_rvs_complex | cytoplasm | - | - | -
DURIPP_no_1_fwd_complex_formation | PAS_chr1-1_0132_folding → DURIPP_no_1_fwd_complex | cytoplasm | - | - | -
DURIPP_no_1_rvs_complex_formation | PAS_chr1-1_0132_folding → DURIPP_no_1_rvs_complex | cytoplasm | - | - | -
PUNP1_no_1_fwd_complex_formation | PAS_chr1-1_0132_folding → PUNP1_no_1_fwd_complex | cytoplasm | - | - | -
PUNP1_no_1_rvs_complex_formation | PAS_chr1-1_0132_folding → PUNP1_no_1_rvs_complex | cytoplasm | - | - | -
PUNP2_no_1_fwd_complex_formation | PAS_chr1-1_0132_folding → PUNP2_no_1_fwd_complex | cytoplasm | - | - | -
PUNP2_no_1_rvs_complex_formation | PAS_chr1-1_0132_folding → PUNP2_no_1_rvs_complex | cytoplasm | - | - | -
PUNP3_no_1_fwd_complex_formation | PAS_chr1-1_0132_folding → PUNP3_no_1_fwd_complex | cytoplasm | - | - | -
PUNP3_no_1_rvs_complex_formation | PAS_chr1-1_0132_folding → PUNP3_no_1_rvs_complex | cytoplasm | - | - | -
PUNP4_no_1_fwd_complex_formation | PAS_chr1-1_0132_folding → PUNP4_no_1_fwd_complex | cytoplasm | - | - | -
PUNP4_no_1_rvs_complex_formation | PAS_chr1-1_0132_folding → PUNP4_no_1_rvs_complex | cytoplasm | - | - | -
PUNP5_no_1_fwd_complex_formation | PAS_chr1-1_0132_folding → PUNP5_no_1_fwd_complex | cytoplasm | - | - | -
PUNP5_no_1_rvs_complex_formation | PAS_chr1-1_0132_folding → PUNP5_no_1_rvs_complex | cytoplasm | - | - | -
PUNP6_no_1_fwd_complex_formation | PAS_chr1-1_0132_folding → PUNP6_no_1_fwd_complex | cytoplasm | - | - | -
PUNP6_no_1_rvs_complex_formation | PAS_chr1-1_0132_folding → PUNP6_no_1_rvs_complex | cytoplasm | - | - | -
PAS_chr1-1_0132_misfold_c: PAS_chr1-1_0132 Misfolding | PAS_chr1-1_0132_folding → PAS_chr1-1_0132_misfolding | cytoplasm | - | - | -
PAS_chr1-1_0132_degradation_misfolding_c: PAS_chr1-1_0132 Misfolding | PAS_chr1-1_0132_misfolding → PAS_chr1-1_0132_subunit | cytoplasm | - | - | -
r_PAS_chr1-1_0132_subunit_degradation | 399 H2O + 399 ATP + PAS_chr1-1_0132_subunit → 399 H+ + 399 Phosphate + 10 L-Glutamine + 17 L-Glutamate + 399 ADP + 9 L-Methionine + 23 L-Serine + 30 L-Alanine + 17 L-Aspartate + 29 Glycine + 9 L-Asparagine + 14 L-Arginine + 11 L-Phenylalanine + 8 L-Lysine + 8 L-Tyrosine + 15 L-Threonine + 2 L-Cysteine + 30 L-Leucine + 13 L-Histidine + 27 L-Valine + 18 L-Proline + 18 L-Isoleucine | cytoplasm | - | - | -
r_PAS_chr1-1_0155_peptide_translation | 886 H2O + 443 ATP + 443 GTP + 5 L-Tyrosyl-tRNA(Tyr) + 16 L-Alanyl-tRNA(Ala) + 7 L-Arginyl-tRNA(Arg) + 6 L-Asparaginyl-tRNA(Asn) + L-Cysteinyl-tRNA(Cys) + 11 L-Glutaminyl-tRNA(Gln) + 14 Glycyl-tRNA(Gly) + 2 L-Histidyl-tRNA(His) + 8 L-Isoleucyl-tRNA(Ile) + 19 L-Leucyl-tRNA(Leu) + 32 L-Lysine-tRNA (Lys) + 2 L-Methionyl-tRNA (Met) + 5 L-Phenylalanyl-tRNA(Phe) + 13 L-Prolyl-tRNA(Pro) + 21 L-Seryl-tRNA(Ser) + 9 L-Threonyl-tRNA(Thr) + L-Tryptophanyl-tRNA(Trp) + 19 L-Valyl-tRNA(Val) + 11 L-Aspartyl-tRNA(Asp) + 19 L-Glutamyl-tRNA(Glu) → 886 H+ + 886 Phosphate + 443 ADP + 443 GDP + 5 tRNA(Tyr) + 16 tRNA(Ala) + 7 tRNA(Arg) + 6 tRNA(Asn) + tRNA(Cys) + 11 tRNA(Gln) + 14 tRNA(Gly) + 2 tRNA(His) + 8 tRNA(Ile) + 19 tRNA(Leu) + 32 tRNA(Lys) + 2 tRNA(Met) + 5 tRNA(Phe) + 13 tRNA(Pro) + 21 tRNA(Ser) + 9 tRNA(Thr) + tRNA(Trp) + 19 tRNA(Val) + 11 tRNA(Asp) + 19 tRNA (Glu) + PAS_chr1-1_0155_peptide | cytoplasm | - | - | -
r_PAS_chr1-1_0158_peptide_translation | 1058 H2O + 529 ATP + 529 GTP + 8 L-Tyrosyl-tRNA(Tyr) + 31 L-Alanyl-tRNA(Ala) + 6 L-Arginyl-tRNA(Arg) + 16 L-Asparaginyl-tRNA(Asn) + 4 L-Cysteinyl-tRNA(Cys) + 7 L-Glutaminyl-tRNA(Gln) + 27 Glycyl-tRNA(Gly) + 7 L-Histidyl-tRNA(His) + 10 L-Isoleucyl-tRNA(Ile) + 24 L-Leucyl-tRNA(Leu) + 7 L-Lysine-tRNA (Lys) + 9 L-Methionyl-tRNA (Met) + 22 L-Phenylalanyl-tRNA(Phe) + 8 L-Prolyl-tRNA(Pro) + 16 L-Seryl-tRNA(Ser) + 18 L-Threonyl-tRNA(Thr) + 6 L-Tryptophanyl-tRNA(Trp) + 22 L-Valyl-tRNA(Val) + 6 L-Aspartyl-tRNA(Asp) + 10 L-Glutamyl-tRNA(Glu) → 1058 H+ + 1058 Phosphate + 529 ADP + 529 GDP + 8 tRNA(Tyr) + 31 tRNA(Ala) + 6 tRNA(Arg) + 16 tRNA(Asn) + 4 tRNA(Cys) + 7 tRNA(Gln) + 27 tRNA(Gly) + 7 tRNA(His) + 10 tRNA(Ile) + 24 tRNA(Leu) + 7 tRNA(Lys) + 9 tRNA(Met) + 22 tRNA(Phe) + 8 tRNA(Pro) + 16 tRNA(Ser) + 18 tRNA(Thr) + 6 tRNA(Trp) + 22 tRNA(Val) + 6 tRNA(Asp) + 10 tRNA (Glu) + PAS_chr1-1_0158_peptide | cytoplasm | - | - | -
PAS_chr1-1_0158_Post_translation_PSTA_sec_RAC_complex | PAS_chr1-1_0158_peptide → PAS_chr1-1_0158_translocate_1 | cytoplasm | - | - | -
PAS_chr1-1_0158_Post_translation_PSTA_sec_Ssa1_Ydj1_Snl1_complex | H2O + ATP + PAS_chr1-1_0158_translocate_1 → H+ + Phosphate + ADP + PAS_chr1-1_0158_translocate_2 | cytoplasm | - | - | -
PAS_chr1-1_0158_Post_translation_PSTA_sec_SEC61SEC63C_complex | PAS_chr1-1_0158_translocate_2 → PAS_chr1-1_0158_translocate_3 | cytoplasm | - | - | -
r_PAS_chr1-1_0163_peptide_translation | 1238 H2O + 619 ATP + 619 GTP + 12 L-Tyrosyl-tRNA(Tyr) + 14 L-Alanyl-tRNA(Ala) + 19 L-Arginyl-tRNA(Arg) + 24 L-Asparaginyl-tRNA(Asn) + 14 L-Cysteinyl-tRNA(Cys) + 10 L-Glutaminyl-tRNA(Gln) + 18 Glycyl-tRNA(Gly) + 9 L-Histidyl-tRNA(His) + 24 L-Isoleucyl-tRNA(Ile) + 33 L-Leucyl-tRNA(Leu) + 13 L-Lysine-tRNA (Lys) + 7 L-Methionyl-tRNA (Met) + 9 L-Phenylalanyl-tRNA(Phe) + 10 L-Prolyl-tRNA(Pro) + 33 L-Seryl-tRNA(Ser) + 15 L-Threonyl-tRNA(Thr) + L-Tryptophanyl-tRNA(Trp) + 15 L-Valyl-tRNA(Val) + 16 L-Aspartyl-tRNA(Asp) + 13 L-Glutamyl-tRNA(Glu) → 1238 H+ + 1238 Phosphate + 619 ADP + 619 GDP + 12 tRNA(Tyr) + 14 tRNA(Ala) + 19 tRNA(Arg) + 24 tRNA(Asn) + 14 tRNA(Cys) + 10 tRNA(Gln) + 18 tRNA(Gly) + 9 tRNA(His) + 24 tRNA(Ile) + 33 tRNA(Leu) + 13 tRNA(Lys) + 7 tRNA(Met) + 9 tRNA(Phe) + 10 tRNA(Pro) + 33 tRNA(Ser) + 15 tRNA(Thr) + tRNA(Trp) + 15 tRNA(Val) + 16 tRNA(Asp) + 13 tRNA (Glu) + PAS_chr1-1_0163_peptide | cytoplasm | - | - | -
PAS_chr1-1_0163_folding_c: PAS_chr1-1_0163 folding into c | PAS_chr1-1_0163_peptide → PAS_chr1-1_0163_folding | cytoplasm | - | - | -
DCTPD_no_1_fwd_complex_formation | PAS_chr1-1_0163_folding → DCTPD_no_1_fwd_complex | cytoplasm | - | - | -
DCMPDA_no_1_fwd_complex_formation | PAS_chr1-1_0163_folding → DCMPDA_no_1_fwd_complex | cytoplasm | - | - | -
DCMPDA_no_1_rvs_complex_formation | PAS_chr1-1_0163_folding → DCMPDA_no_1_rvs_complex | cytoplasm | - | - | -
PAS_chr1-1_0163_misfold_c: PAS_chr1-1_0163 Misfolding | PAS_chr1-1_0163_folding → PAS_chr1-1_0163_misfolding | cytoplasm | - | - | -
PAS_chr1-1_0163_degradation_misfolding_c: PAS_chr1-1_0163 Misfolding | PAS_chr1-1_0163_misfolding → PAS_chr1-1_0163_subunit | cytoplasm | - | - | -
r_PAS_chr1-1_0163_subunit_degradation | 400 H2O + 400 ATP + PAS_chr1-1_0163_subunit → 400 H+ + 400 Phosphate + 10 L-Glutamine + 13 L-Glutamate + 400 ADP + 7 L-Methionine + 33 L-Serine + 14 L-Alanine + 16 L-Aspartate + 18 Glycine + 24 L-Asparagine + 19 L-Arginine + L-Tryptophan + 9 L-Phenylalanine + 13 L-Lysine + 12 L-Tyrosine + 15 L-Threonine + 14 L-Cysteine + 33 L-Leucine + 9 L-Histidine + 15 L-Valine + 10 L-Proline + 24 L-Isoleucine | cytoplasm | - | - | -
r_PAS_chr1-1_0164_peptide_translation | 942 H2O + 471 ATP + 471 GTP + 5 L-Tyrosyl-tRNA(Tyr) + 12 L-Alanyl-tRNA(Ala) + 4 L-Arginyl-tRNA(Arg) + 10 L-Asparaginyl-tRNA(Asn) + L-Cysteinyl-tRNA(Cys) + 8 L-Glutaminyl-tRNA(Gln) + 16 Glycyl-tRNA(Gly) + 6 L-Histidyl-tRNA(His) + 15 L-Isoleucyl-tRNA(Ile) + 23 L-Leucyl-tRNA(Leu) + 20 L-Lysine-tRNA (Lys) + 5 L-Methionyl-tRNA (Met) + 13 L-Phenylalanyl-tRNA(Phe) + 18 L-Prolyl-tRNA(Pro) + 14 L-Seryl-tRNA(Ser) + 12 L-Threonyl-tRNA(Thr) + L-Tryptophanyl-tRNA(Trp) + 23 L-Valyl-tRNA(Val) + 15 L-Aspartyl-tRNA(Asp) + 14 L-Glutamyl-tRNA(Glu) → 942 H+ + 942 Phosphate + 471 ADP + 471 GDP + 5 tRNA(Tyr) + 12 tRNA(Ala) + 4 tRNA(Arg) + 10 tRNA(Asn) + tRNA(Cys) + 8 tRNA(Gln) + 16 tRNA(Gly) + 6 tRNA(His) + 15 tRNA(Ile) + 23 tRNA(Leu) + 20 tRNA(Lys) + 5 tRNA(Met) + 13 tRNA(Phe) + 18 tRNA(Pro) + 14 tRNA(Ser) + 12 tRNA(Thr) + tRNA(Trp) + 23 tRNA(Val) + 15 tRNA(Asp) + 14 tRNA (Glu) + PAS_chr1-1_0164_peptide | cytoplasm | - | - | -
PAS_chr1-1_0164_folding_c: PAS_chr1-1_0164 folding into c | PAS_chr1-1_0164_peptide → PAS_chr1-1_0164_folding | cytoplasm | - | - | -
FUMAC_no_1_fwd_complex_formation | PAS_chr1-1_0164_folding → FUMAC_no_1_fwd_complex | cytoplasm | - | - | -
PAS_chr1-1_0164_misfold_c: PAS_chr1-1_0164 Misfolding | PAS_chr1-1_0164_folding → PAS_chr1-1_0164_misfolding | cytoplasm | - | - | -
PAS_chr1-1_0164_degradation_misfolding_c: PAS_chr1-1_0164 Misfolding | PAS_chr1-1_0164_misfolding → PAS_chr1-1_0164_subunit | cytoplasm | - | - | -
r_PAS_chr1-1_0164_subunit_degradation | 304 H2O + 304 ATP + PAS_chr1-1_0164_subunit → 304 H+ + 304 Phosphate + 8 L-Glutamine + 14 L-Glutamate + 304 ADP + 5 L-Methionine + 14 L-Serine + 12 L-Alanine + 15 L-Aspartate + 16 Glycine + 10 L-Asparagine + 4 L-Arginine + L-Tryptophan + 13 L-Phenylalanine + 20 L-Lysine + 5 L-Tyrosine + 12 L-Threonine + L-Cysteine + 23 L-Leucine + 6 L-Histidine + 23 L-Valine + 18 L-Proline + 15 L-Isoleucine | cytoplasm | - | - | -
r_PAS_chr1-1_0169_peptide_translation | 922 H2O + 461 ATP + 461 GTP + 7 L-Tyrosyl-tRNA(Tyr) + 19 L-Alanyl-tRNA(Ala) + 15 L-Arginyl-tRNA(Arg) + 13 L-Asparaginyl-tRNA(Asn) + 2 L-Cysteinyl-tRNA(Cys) + 11 L-Glutaminyl-tRNA(Gln) + 15 Glycyl-tRNA(Gly) + 11 L-Histidyl-tRNA(His) + 11 L-Isoleucyl-tRNA(Ile) + 24 L-Leucyl-tRNA(Leu) + 11 L-Lysine-tRNA (Lys) + 8 L-Methionyl-tRNA (Met) + 4 L-Phenylalanyl-tRNA(Phe) + 7 L-Prolyl-tRNA(Pro) + 8 L-Seryl-tRNA(Ser) + 15 L-Threonyl-tRNA(Thr) + 4 L-Tryptophanyl-tRNA(Trp) + 17 L-Valyl-tRNA(Val) + 9 L-Aspartyl-tRNA(Asp) + 19 L-Glutamyl-tRNA(Glu) → 922 H+ + 922 Phosphate + 461 ADP + 461 GDP + 7 tRNA(Tyr) + 19 tRNA(Ala) + 15 tRNA(Arg) + 13 tRNA(Asn) + 2 tRNA(Cys) + 11 tRNA(Gln) + 15 tRNA(Gly) + 11 tRNA(His) + 11 tRNA(Ile) + 24 tRNA(Leu) + 11 tRNA(Lys) + 8 tRNA(Met) + 4 tRNA(Phe) + 7 tRNA(Pro) + 8 tRNA(Ser) + 15 tRNA(Thr) + 4 tRNA(Trp) + 17 tRNA(Val) + 9 tRNA(Asp) + 19 tRNA (Glu) + PAS_chr1-1_0169_peptide | cytoplasm | - | - | -
r_PAS_chr1-1_0172_peptide_translation | 466 H2O + 233 ATP + 233 GTP + 6 L-Tyrosyl-tRNA(Tyr) + 7 L-Alanyl-tRNA(Ala) + 9 L-Arginyl-tRNA(Arg) + 5 L-Asparaginyl-tRNA(Asn) + 4 L-Cysteinyl-tRNA(Cys) + 6 L-Glutaminyl-tRNA(Gln) + 4 Glycyl-tRNA(Gly) + 4 L-Histidyl-tRNA(His) + 5 L-Isoleucyl-tRNA(Ile) + 12 L-Leucyl-tRNA(Leu) + 11 L-Lysine-tRNA (Lys) + 4 L-Methionyl-tRNA (Met) + L-Phenylalanyl-tRNA(Phe) + 4 L-Prolyl-tRNA(Pro) + 6 L-Seryl-tRNA(Ser) + 3 L-Threonyl-tRNA(Thr) + 2 L-Tryptophanyl-tRNA(Trp) + 4 L-Valyl-tRNA(Val) + 7 L-Aspartyl-tRNA(Asp) + 12 L-Glutamyl-tRNA(Glu) → 466 H+ + 466 Phosphate + 233 ADP + 233 GDP + 6 tRNA(Tyr) + 7 tRNA(Ala) + 9 tRNA(Arg) + 5 tRNA(Asn) + 4 tRNA(Cys) + 6 tRNA(Gln) + 4 tRNA(Gly) + 4 tRNA(His) + 5 tRNA(Ile) + 12 tRNA(Leu) + 11 tRNA(Lys) + 4 tRNA(Met) + tRNA(Phe) + 4 tRNA(Pro) + 6 tRNA(Ser) + 3 tRNA(Thr) + 2 tRNA(Trp) + 4 tRNA(Val) + 7 tRNA(Asp) + 12 tRNA (Glu) + PAS_chr1-1_0172_peptide | cytoplasm | - | - | -
PAS_chr1-1_0172_Post_translation_PSTA_sec_RAC_complex | PAS_chr1-1_0172_peptide → PAS_chr1-1_0172_translocate_1 | cytoplasm | - | - | -
PAS_chr1-1_0172_Post_translation_PSTA_sec_Ssa1_Ydj1_Snl1_complex | H2O + ATP + PAS_chr1-1_0172_translocate_1 → H+ + Phosphate + ADP + PAS_chr1-1_0172_translocate_2 | cytoplasm | - | - | -
PAS_chr1-1_0172_Post_translation_PSTA_sec_SEC61SEC63C_complex | PAS_chr1-1_0172_translocate_2 → PAS_chr1-1_0172_translocate_3 | cytoplasm | - | - | -
r_PAS_chr1-1_0184_peptide_translation | 2638 H2O + 1319 ATP + 1319 GTP + 30 L-Tyrosyl-tRNA(Tyr) + 44 L-Alanyl-tRNA(Ala) + 35 L-Arginyl-tRNA(Arg) + 23 L-Asparaginyl-tRNA(Asn) + 5 L-Cysteinyl-tRNA(Cys) + 21 L-Glutaminyl-tRNA(Gln) + 30 Glycyl-tRNA(Gly) + 20 L-Histidyl-tRNA(His) + 40 L-Isoleucyl-tRNA(Ile) + 53 L-Leucyl-tRNA(Leu) + 42 L-Lysine-tRNA (Lys) + 14 L-Methionyl-tRNA (Met) + 41 L-Phenylalanyl-tRNA(Phe) + 35 L-Prolyl-tRNA(Pro) + 55 L-Seryl-tRNA(Ser) + 32 L-Threonyl-tRNA(Thr) + 6 L-Tryptophanyl-tRNA(Trp) + 36 L-Valyl-tRNA(Val) + 55 L-Aspartyl-tRNA(Asp) + 42 L-Glutamyl-tRNA(Glu) → 2638 H+ + 2638 Phosphate + 1319 ADP + 1319 GDP + 30 tRNA(Tyr) + 44 tRNA(Ala) + 35 tRNA(Arg) + 23 tRNA(Asn) + 5 tRNA(Cys) + 21 tRNA(Gln) + 30 tRNA(Gly) + 20 tRNA(His) + 40 tRNA(Ile) + 53 tRNA(Leu) + 42 tRNA(Lys) + 14 tRNA(Met) + 41 tRNA(Phe) + 35 tRNA(Pro) + 55 tRNA(Ser) + 32 tRNA(Thr) + 6 tRNA(Trp) + 36 tRNA(Val) + 55 tRNA(Asp) + 42 tRNA (Glu) + PAS_chr1-1_0184_peptide | cytoplasm | - | - | -
PAS_chr1-1_0184_folding_c: PAS_chr1-1_0184 folding into c | PAS_chr1-1_0184_peptide → PAS_chr1-1_0184_folding | cytoplasm | - | - | -
GLUCYS_no_1_fwd_complex_formation | PAS_chr1-1_0184_folding → GLUCYS_no_1_fwd_complex | cytoplasm | - | - | -
PAS_chr1-1_0184_misfold_c: PAS_chr1-1_0184 Misfolding | PAS_chr1-1_0184_folding → PAS_chr1-1_0184_misfolding | cytoplasm | - | - | -
PAS_chr1-1_0184_degradation_misfolding_c: PAS_chr1-1_0184 Misfolding | PAS_chr1-1_0184_misfolding → PAS_chr1-1_0184_subunit | cytoplasm | - | - | -
r_PAS_chr1-1_0184_subunit_degradation | 855 H2O + 855 ATP + PAS_chr1-1_0184_subunit → 855 H+ + 855 Phosphate + 21 L-Glutamine + 42 L-Glutamate + 855 ADP + 14 L-Methionine + 55 L-Serine + 44 L-Alanine + 55 L-Aspartate + 30 Glycine + 23 L-Asparagine + 35 L-Arginine + 6 L-Tryptophan + 41 L-Phenylalanine + 42 L-Lysine + 30 L-Tyrosine + 32 L-Threonine + 5 L-Cysteine + 53 L-Leucine + 20 L-Histidine + 36 L-Valine + 35 L-Proline + 40 L-Isoleucine | cytoplasm | - | - | -
r_PAS_chr1-1_0191_peptide_translation | 826 H2O + 413 ATP + 413 GTP + 3 L-Tyrosyl-tRNA(Tyr) + 17 L-Alanyl-tRNA(Ala) + 6 L-Arginyl-tRNA(Arg) + 13 L-Asparaginyl-tRNA(Asn) + 8 L-Glutaminyl-tRNA(Gln) + 13 Glycyl-tRNA(Gly) + L-Histidyl-tRNA(His) + 9 L-Isoleucyl-tRNA(Ile) + 27 L-Leucyl-tRNA(Leu) + 15 L-Lysine-tRNA (Lys) + 3 L-Methionyl-tRNA (Met) + 6 L-Phenylalanyl-tRNA(Phe) + 5 L-Prolyl-tRNA(Pro) + 22 L-Seryl-tRNA(Ser) + 18 L-Threonyl-tRNA(Thr) + 22 L-Valyl-tRNA(Val) + 12 L-Aspartyl-tRNA(Asp) + 6 L-Glutamyl-tRNA(Glu) → 826 H+ + 826 Phosphate + 413 ADP + 413 GDP + 3 tRNA(Tyr) + 17 tRNA(Ala) + 6 tRNA(Arg) + 13 tRNA(Asn) + 8 tRNA(Gln) + 13 tRNA(Gly) + tRNA(His) + 9 tRNA(Ile) + 27 tRNA(Leu) + 15 tRNA(Lys) + 3 tRNA(Met) + 6 tRNA(Phe) + 5 tRNA(Pro) + 22 tRNA(Ser) + 18 tRNA(Thr) + 22 tRNA(Val) + 12 tRNA(Asp) + 6 tRNA (Glu) + PAS_chr1-1_0191_peptide | cytoplasm | - | - | -
r_PAS_chr1-1_0195_peptide_translation | 1170 H2O + 585 ATP + 585 GTP + 7 L-Tyrosyl-tRNA(Tyr) + 30 L-Alanyl-tRNA(Ala) + 19 L-Arginyl-tRNA(Arg) + 12 L-Asparaginyl-tRNA(Asn) + 22 L-Glutaminyl-tRNA(Gln) + 14 Glycyl-tRNA(Gly) + 2 L-Histidyl-tRNA(His) + 15 L-Isoleucyl-tRNA(Ile) + 22 L-Leucyl-tRNA(Leu) + 26 L-Lysine-tRNA (Lys) + 7 L-Methionyl-tRNA (Met) + 10 L-Phenylalanyl-tRNA(Phe) + 5 L-Prolyl-tRNA(Pro) + 15 L-Seryl-tRNA(Ser) + 17 L-Threonyl-tRNA(Thr) + 19 L-Valyl-tRNA(Val) + 18 L-Aspartyl-tRNA(Asp) + 32 L-Glutamyl-tRNA(Glu) → 1170 H+ + 1170 Phosphate + 585 ADP + 585 GDP + 7 tRNA(Tyr) + 30 tRNA(Ala) + 19 tRNA(Arg) + 12 tRNA(Asn) + 22 tRNA(Gln) + 14 tRNA(Gly) + 2 tRNA(His) + 15 tRNA(Ile) + 22 tRNA(Leu) + 26 tRNA(Lys) + 7 tRNA(Met) + 10 tRNA(Phe) + 5 tRNA(Pro) + 15 tRNA(Ser) + 17 tRNA(Thr) + 19 tRNA(Val) + 18 tRNA(Asp) + 32 tRNA (Glu) + PAS_chr1-1_0195_peptide | cytoplasm | - | - | -
PAS_chr1-1_0195_folding_c: PAS_chr1-1_0195 folding into c | PAS_chr1-1_0195_peptide → PAS_chr1-1_0195_folding | cytoplasm | - | - | -
PAS_chr1-1_0195_misfold_c: PAS_chr1-1_0195 Misfolding | PAS_chr1-1_0195_folding → PAS_chr1-1_0195_misfolding | cytoplasm | - | - | -
PAS_chr1-1_0195_degradation_misfolding_c: PAS_chr1-1_0195 Misfolding | PAS_chr1-1_0195_misfolding → PAS_chr1-1_0195_subunit | cytoplasm | - | - | -
r_PAS_chr1-1_0195_subunit_degradation | 378 H2O + 378 ATP + PAS_chr1-1_0195_subunit → 378 H+ + 378 Phosphate + 22 L-Glutamine + 32 L-Glutamate + 378 ADP + 7 L-Methionine + 15 L-Serine + 30 L-Alanine + 18 L-Aspartate + 14 Glycine + 12 L-Asparagine + 19 L-Arginine + 10 L-Phenylalanine + 26 L-Lysine + 7 L-Tyrosine + 17 L-Threonine + 22 L-Leucine + 2 L-Histidine + 19 L-Valine + 5 L-Proline + 15 L-Isoleucine | cytoplasm | - | - | -
r_PAS_chr1-1_0200_peptide_translation | 1710 H2O + 855 ATP + 855 GTP + 18 L-Tyrosyl-tRNA(Tyr) + 23 L-Alanyl-tRNA(Ala) + 18 L-Arginyl-tRNA(Arg) + 25 L-Asparaginyl-tRNA(Asn) + 3 L-Cysteinyl-tRNA(Cys) + 17 L-Glutaminyl-tRNA(Gln) + 26 Glycyl-tRNA(Gly) + 7 L-Histidyl-tRNA(His) + 24 L-Isoleucyl-tRNA(Ile) + 50 L-Leucyl-tRNA(Leu) + 32 L-Lysine-tRNA (Lys) + 7 L-Methionyl-tRNA (Met) + 13 L-Phenylalanyl-tRNA(Phe) + 20 L-Prolyl-tRNA(Pro) + 37 L-Seryl-tRNA(Ser) + 18 L-Threonyl-tRNA(Thr) + 5 L-Tryptophanyl-tRNA(Trp) + 33 L-Valyl-tRNA(Val) + 25 L-Aspartyl-tRNA(Asp) + 26 L-Glutamyl-tRNA(Glu) → 1710 H+ + 1710 Phosphate + 855 ADP + 855 GDP + 18 tRNA(Tyr) + 23 tRNA(Ala) + 18 tRNA(Arg) + 25 tRNA(Asn) + 3 tRNA(Cys) + 17 tRNA(Gln) + 26 tRNA(Gly) + 7 tRNA(His) + 24 tRNA(Ile) + 50 tRNA(Leu) + 32 tRNA(Lys) + 7 tRNA(Met) + 13 tRNA(Phe) + 20 tRNA(Pro) + 37 tRNA(Ser) + 18 tRNA(Thr) + 5 tRNA(Trp) + 33 tRNA(Val) + 25 tRNA(Asp) + 26 tRNA (Glu) + PAS_chr1-1_0200_peptide | cytoplasm | - | - | -
r_PAS_chr1-1_0202_peptide_translation | 1822 H2O + 911 ATP + 911 GTP + 21 L-Tyrosyl-tRNA(Tyr) + 26 L-Alanyl-tRNA(Ala) + 24 L-Arginyl-tRNA(Arg) + 24 L-Asparaginyl-tRNA(Asn) + 4 L-Cysteinyl-tRNA(Cys) + 18 L-Glutaminyl-tRNA(Gln) + 23 Glycyl-tRNA(Gly) + 17 L-Histidyl-tRNA(His) + 31 L-Isoleucyl-tRNA(Ile) + 45 L-Leucyl-tRNA(Leu) + 21 L-Lysine-tRNA (Lys) + 12 L-Methionyl-tRNA (Met) + 16 L-Phenylalanyl-tRNA(Phe) + 26 L-Prolyl-tRNA(Pro) + 35 L-Seryl-tRNA(Ser) + 22 L-Threonyl-tRNA(Thr) + 4 L-Tryptophanyl-tRNA(Trp) + 26 L-Valyl-tRNA(Val) + 31 L-Aspartyl-tRNA(Asp) + 29 L-Glutamyl-tRNA(Glu) → 1822 H+ + 1822 Phosphate + 911 ADP + 911 GDP + 21 tRNA(Tyr) + 26 tRNA(Ala) + 24 tRNA(Arg) + 24 tRNA(Asn) + 4 tRNA(Cys) + 18 tRNA(Gln) + 23 tRNA(Gly) + 17 tRNA(His) + 31 tRNA(Ile) + 45 tRNA(Leu) + 21 tRNA(Lys) + 12 tRNA(Met) + 16 tRNA(Phe) + 26 tRNA(Pro) + 35 tRNA(Ser) + 22 tRNA(Thr) + 4 tRNA(Trp) + 26 tRNA(Val) + 31 tRNA(Asp) + 29 tRNA (Glu) + PAS_chr1-1_0202_peptide | cytoplasm | - | - | -
r_PAS_chr1-1_0203_peptide_translation | 2378 H2O + 1189 ATP + 1189 GTP + 20 L-Tyrosyl-tRNA(Tyr) + 50 L-Alanyl-tRNA(Ala) + 20 L-Arginyl-tRNA(Arg) + 16 L-Asparaginyl-tRNA(Asn) + 7 L-Cysteinyl-tRNA(Cys) + 14 L-Glutaminyl-tRNA(Gln) + 48 Glycyl-tRNA(Gly) + 8 L-Histidyl-tRNA(His) + 44 L-Isoleucyl-tRNA(Ile) + 60 L-Leucyl-tRNA(Leu) + 26 L-Lysine-tRNA (Lys) + 15 L-Methionyl-tRNA (Met) + 44 L-Phenylalanyl-tRNA(Phe) + 22 L-Prolyl-tRNA(Pro) + 52 L-Seryl-tRNA(Ser) + 38 L-Threonyl-tRNA(Thr) + 13 L-Tryptophanyl-tRNA(Trp) + 49 L-Valyl-tRNA(Val) + 23 L-Aspartyl-tRNA(Asp) + 25 L-Glutamyl-tRNA(Glu) → 2378 H+ + 2378 Phosphate + 1189 ADP + 1189 GDP + 20 tRNA(Tyr) + 50 tRNA(Ala) + 20 tRNA(Arg) + 16 tRNA(Asn) + 7 tRNA(Cys) + 14 tRNA(Gln) + 48 tRNA(Gly) + 8 tRNA(His) + 44 tRNA(Ile) + 60 tRNA(Leu) + 26 tRNA(Lys) + 15 tRNA(Met) + 44 tRNA(Phe) + 22 tRNA(Pro) + 52 tRNA(Ser) + 38 tRNA(Thr) + 13 tRNA(Trp) + 49 tRNA(Val) + 23 tRNA(Asp) + 25 tRNA (Glu) + PAS_chr1-1_0203_peptide | cytoplasm | - | - | -